CoA synthesis in Bifidobacterium longum longum ATCC 55813
Subsystem of AGORA 1.03 Bifidobacterium longum longum ATCC 55813, a genome-scale metabolic model of Bifidobacterium longum longum ATCC 55813. It holds 7 reactions and 5 genes.

1. acyl-carrier protein synthase, EC 2.7.8.7
   apoprotein + CoA -> acyl carrier protein + H+ + adenosine 3,5-bismonophosphate(4-)  (cytosol)

2. 2 dehydropantoate 2 reductase
   2-Dehydropantoate + H+ + NADPH <-> NADP+ + (R)-Pantoate  (cytosol)
   Genes: 548480.3.peg.1646 and 548480.3.peg.1648

3. Pantothenate Kinase, EC 2.7.1.33
   ATP + (R)-Pantothenate -> D-4-Phosphopantothenate + ADP + H+  (cytosol)
   Genes: 548480.3.peg.243

4. Phosphopantothenate-Cysteine Ligase, EC 6.3.2, 6.3.2.5
   D-4-Phosphopantothenate + ATP + L-cysteine -> N-((R)-4-Phosphopantothenoyl)-L-cysteine + AMP + H+ + Diphosphate  (cytosol)

5. Phosphopantothenoylcysteine Decarboxylase, EC 4.1.1.36
   N-((R)-4-Phosphopantothenoyl)-L-cysteine + H+ -> CO2 + Pantetheine 4-phosphate  (cytosol)

6. Phosphopantetheine Adenylyltransferase (Ec 2.7.7.3)
   ATP + H+ + Pantetheine 4-phosphate -> Dephospho-CoA + Diphosphate  (cytosol)
   Genes: 548480.3.peg.1860

7. Dephospho Coenzyme A Kinase, EC 2.7.1.24
   ATP + Dephospho-CoA -> ADP + CoA + H+  (cytosol)
   Genes: 548480.3.peg.65